Biosynthesis of secondary metabolites in Saccharomyces cerevisiae S288C (part 4 of 4)
Subsystem of The Consensus Genome-Scale Metabolic Model of Yeast (hongzhonglu/yeast_GEM_multi_omics_analysis), a genome-scale metabolic model of Saccharomyces cerevisiae S288C. It holds 605 reactions and 293 genes.

475. glycerol-3-phosphate acyltransferase (16:0), lipid particle, EC 2.3.1.15, 2.3.1.42
   glycerol 3-phosphate + palmitoyl-CoA -> CoA + 1-acyl-sn-glycerol 3-phosphate (16:0)  (lipid particle)
   Genes: GPT2 [YKR067W]

476. 1-acyl-sn-glycerol-3-phosphate acyltransferase (1-16:0, 2-18:1), lipid particle, EC 2.3.1.51, 3.1.1.3
   oleoyl-CoA + 1-acyl-sn-glycerol 3-phosphate (16:0) -> CoA + phosphatidate (1-16:0, 2-18:1)  (lipid particle)
   Genes: SLC1 [YDL052C] or TGL4 [YKR089C] or TGL5 [YOR081C]

477. glycerol-3-phosphate acyltransferase (16:1), lipid particle, EC 2.3.1.15, 2.3.1.42
   glycerol 3-phosphate + palmitoleoyl-CoA(4-) -> CoA + 1-acyl-sn-glycerol 3-phosphate (16:1)  (lipid particle)
   Genes: GPT2 [YKR067W]

478. 1-acyl-sn-glycerol-3-phosphate acyltransferase (1-16:1, 2-18:1), lipid particle, EC 2.3.1.51, 3.1.1.3
   oleoyl-CoA + 1-acyl-sn-glycerol 3-phosphate (16:1) -> CoA + phosphatidate (1-16:1, 2-18:1)  (lipid particle)
   Genes: SLC1 [YDL052C] or TGL4 [YKR089C] or TGL5 [YOR081C]

479. glycerol-3-phosphate acyltransferase (18:0), lipid particle, EC 2.3.1.15, 2.3.1.42
   glycerol 3-phosphate + stearoyl-CoA -> CoA + 1-acyl-sn-glycerol 3-phosphate (18:0)  (lipid particle)
   Genes: GPT2 [YKR067W]

480. 1-acyl-sn-glycerol-3-phosphate acyltransferase (1-18:0, 2-18:1), lipid particle, EC 2.3.1.51, 3.1.1.3
   oleoyl-CoA + 1-acyl-sn-glycerol 3-phosphate (18:0) -> CoA + phosphatidate (1-18:0, 2-18:1)  (lipid particle)
   Genes: SLC1 [YDL052C] or TGL4 [YKR089C] or TGL5 [YOR081C]

481. glycerol-3-phosphate acyltransferase (18:1), lipid particle, EC 2.3.1.15, 2.3.1.42
   glycerol 3-phosphate + oleoyl-CoA -> CoA + 1-acyl-sn-glycerol 3-phosphate (18:1)  (lipid particle)
   Genes: GPT2 [YKR067W]

482. 1-acyl-sn-glycerol-3-phosphate acyltransferase (1-18:1, 2-18:1), lipid particle, EC 2.3.1.51, 3.1.1.3
   oleoyl-CoA + 1-acyl-sn-glycerol 3-phosphate (18:1) -> CoA + phosphatidate (1-18:1, 2-18:1)  (lipid particle)
   Genes: SLC1 [YDL052C] or TGL4 [YKR089C] or TGL5 [YOR081C]

483. dihydroxyacetone phosphate acyltransferase (16:0), lipid particle, EC 2.3.1.15, 2.3.1.42
   dihydroxyacetone phosphate + palmitoyl-CoA -> CoA + acylglycerone phosphate (16:0)  (lipid particle)
   Genes: GPT2 [YKR067W]

484. dihydroxyacetone phosphate acyltransferase (16:1), lipid particle, EC 2.3.1.15, 2.3.1.42
   dihydroxyacetone phosphate + palmitoleoyl-CoA(4-) -> CoA + acylglycerone phosphate (16:1)  (lipid particle)
   Genes: GPT2 [YKR067W]

485. dihydroxyacetone phosphate acyltransferase (18:0), lipid particle, EC 2.3.1.15, 2.3.1.42
   dihydroxyacetone phosphate + stearoyl-CoA -> CoA + acylglycerone phosphate (18:0)  (lipid particle)
   Genes: GPT2 [YKR067W]

486. dihydroxyacetone phosphate acyltransferase (18:1), lipid particle, EC 2.3.1.15, 2.3.1.42
   dihydroxyacetone phosphate + oleoyl-CoA -> CoA + acylglycerone phosphate (18:1)  (lipid particle)
   Genes: GPT2 [YKR067W]

487. CDP-diacylglycerol synthase (1-16:0, 2-16:1), mitochondrial membrane, EC 2.7.7.41
   phosphatidate (1-16:0, 2-16:1) + CTP + H+ <-> diphosphate + CDP-diacylglycerol (1-16:0, 2-16:1)  (mitochondrial membrane)
   Genes: CDS1 [YBR029C]

488. CDP-diacylglycerol synthase (1-16:1, 2-16:1), mitochondrial membrane, EC 2.7.7.41
   CTP + H+ + phosphatidate (1-16:1, 2-16:1) <-> diphosphate + CDP-diacylglycerol (1-16:1, 2-16:1)  (mitochondrial membrane)
   Genes: CDS1 [YBR029C]

489. CDP-diacylglycerol synthase (1-18:0, 2-16:1), mitochondrial membrane, EC 2.7.7.41
   CTP + H+ + phosphatidate (1-18:0, 2-16:1) <-> diphosphate + CDP-diacylglycerol (1-18:0, 2-16:1)  (mitochondrial membrane)
   Genes: CDS1 [YBR029C]

490. CDP-diacylglycerol synthase (1-18:1, 2-16:1), mitochondrial membrane, EC 2.7.7.41
   CTP + H+ + phosphatidate (1-18:1, 2-16:1) <-> diphosphate + CDP-diacylglycerol (1-18:1, 2-16:1)  (mitochondrial membrane)
   Genes: CDS1 [YBR029C]

491. CDP-diacylglycerol synthase (1-16:0, 2-18:1), mitochondrial membrane, EC 2.7.7.41
   CTP + H+ + phosphatidate (1-16:0, 2-18:1) <-> diphosphate + CDP-diacylglycerol (1-16:0, 2-18:1)  (mitochondrial membrane)
   Genes: CDS1 [YBR029C]

492. CDP-diacylglycerol synthase (1-16:1, 2-18:1), mitochondrial membrane, EC 2.7.7.41
   CTP + H+ + phosphatidate (1-16:1, 2-18:1) <-> diphosphate + CDP-diacylglycerol (1-16:1, 2-18:1)  (mitochondrial membrane)
   Genes: CDS1 [YBR029C]

493. PS decarboxylase (1-16:0, 2-16:1), mitochondrial membrane, EC 4.1.1.65
   H+ + phosphatidyl-L-serine (1-16:0, 2-16:1) -> CO2 + phosphatidylethanolamine (1-16:0, 2-16:1)  (mitochondrial membrane)
   Genes: PSD1 [YNL169C]

494. PS decarboxylase (1-16:1, 2-16:1), mitochondrial membrane, EC 4.1.1.65
   H+ + phosphatidyl-L-serine (1-16:1, 2-16:1) -> CO2 + phosphatidylethanolamine (1-16:1, 2-16:1)  (mitochondrial membrane)
   Genes: PSD1 [YNL169C]

495. PS decarboxylase (1-18:0, 2-16:1), mitochondrial membrane, EC 4.1.1.65
   H+ + phosphatidyl-L-serine (1-18:0, 2-16:1) -> CO2 + phosphatidylethanolamine (1-18:0, 2-16:1)  (mitochondrial membrane)
   Genes: PSD1 [YNL169C]

496. PS decarboxylase (1-18:1, 2-16:1), mitochondrial membrane, EC 4.1.1.65
   H+ + phosphatidyl-L-serine (1-18:1, 2-16:1) -> CO2 + phosphatidylethanolamine (1-18:1, 2-16:1)  (mitochondrial membrane)
   Genes: PSD1 [YNL169C]

497. PS decarboxylase (1-16:0, 2-18:1), mitochondrial membrane, EC 4.1.1.65
   H+ + phosphatidyl-L-serine (1-16:0, 2-18:1) -> CO2 + phosphatidylethanolamine (1-16:0, 2-18:1)  (mitochondrial membrane)
   Genes: PSD1 [YNL169C]

498. PS decarboxylase (1-16:1, 2-18:1), mitochondrial membrane, EC 4.1.1.65
   H+ + phosphatidyl-L-serine (1-16:1, 2-18:1) -> CO2 + phosphatidylethanolamine (1-16:1, 2-18:1)  (mitochondrial membrane)
   Genes: PSD1 [YNL169C]

499. PS decarboxylase (1-18:0, 2-18:1), mitochondrial membrane, EC 4.1.1.65
   H+ + phosphatidyl-L-serine (1-18:0, 2-18:1) -> CO2 + phosphatidylethanolamine (1-18:0, 2-18:1)  (mitochondrial membrane)
   Genes: PSD1 [YNL169C]

500. PS decarboxylase (1-18:1, 2-18:1), mitochondrial membrane, EC 4.1.1.65
   H+ + phosphatidyl-L-serine (1-18:1, 2-18:1) -> CO2 + phosphatidylethanolamine (1-18:1, 2-18:1)  (mitochondrial membrane)
   Genes: PSD1 [YNL169C]

501. PS decarboxylase (1-16:0, 2-16:1), Golgi membrane, EC 4.1.1.65
   phosphatidyl-L-serine (1-16:0, 2-16:1) + H+ -> CO2 + phosphatidylethanolamine (1-16:0, 2-16:1)  (Golgi membrane)
   Genes: PSD2 [YGR170W]

502. PS decarboxylase (1-16:1, 2-16:1), Golgi membrane, EC 4.1.1.65
   H+ + phosphatidyl-L-serine (1-16:1, 2-16:1) -> CO2 + phosphatidylethanolamine (1-16:1, 2-16:1)  (Golgi membrane)
   Genes: PSD2 [YGR170W]

503. PS decarboxylase (1-18:0, 2-16:1), Golgi membrane, EC 4.1.1.65
   H+ + phosphatidyl-L-serine (1-18:0, 2-16:1) -> CO2 + phosphatidylethanolamine (1-18:0, 2-16:1)  (Golgi membrane)
   Genes: PSD2 [YGR170W]

504. PS decarboxylase (1-18:1, 2-16:1), Golgi membrane, EC 4.1.1.65
   H+ + phosphatidyl-L-serine (1-18:1, 2-16:1) -> CO2 + phosphatidylethanolamine (1-18:1, 2-16:1)  (Golgi membrane)
   Genes: PSD2 [YGR170W]

505. PS decarboxylase (1-16:0, 2-18:1), Golgi membrane, EC 4.1.1.65
   H+ + phosphatidyl-L-serine (1-16:0, 2-18:1) -> CO2 + phosphatidylethanolamine (1-16:0, 2-18:1)  (Golgi membrane)
   Genes: PSD2 [YGR170W]

506. PS decarboxylase (1-16:1, 2-18:1), Golgi membrane, EC 4.1.1.65
   H+ + phosphatidyl-L-serine (1-16:1, 2-18:1) -> CO2 + phosphatidylethanolamine (1-16:1, 2-18:1)  (Golgi membrane)
   Genes: PSD2 [YGR170W]

507. PS decarboxylase (1-18:0, 2-18:1), Golgi membrane, EC 4.1.1.65
   H+ + phosphatidyl-L-serine (1-18:0, 2-18:1) -> CO2 + phosphatidylethanolamine (1-18:0, 2-18:1)  (Golgi membrane)
   Genes: PSD2 [YGR170W]

508. PS decarboxylase (1-18:1, 2-18:1), Golgi membrane, EC 4.1.1.65
   H+ + phosphatidyl-L-serine (1-18:1, 2-18:1) -> CO2 + phosphatidylethanolamine (1-18:1, 2-18:1)  (Golgi membrane)
   Genes: PSD2 [YGR170W]

509. PS decarboxylase (1-16:0, 2-16:1), vacuolar membrane, EC 4.1.1.65
   phosphatidyl-L-serine (1-16:0, 2-16:1) + H+ -> CO2 + phosphatidylethanolamine (1-16:0, 2-16:1)  (vacuolar membrane)
   Genes: PSD2 [YGR170W]

510. PS decarboxylase (1-16:1, 2-16:1), vacuolar membrane, EC 4.1.1.65
   H+ + phosphatidyl-L-serine (1-16:1, 2-16:1) -> CO2 + phosphatidylethanolamine (1-16:1, 2-16:1)  (vacuolar membrane)
   Genes: PSD2 [YGR170W]

511. PS decarboxylase (1-18:0, 2-16:1), vacuolar membrane, EC 4.1.1.65
   H+ + phosphatidyl-L-serine (1-18:0, 2-16:1) -> CO2 + phosphatidylethanolamine (1-18:0, 2-16:1)  (vacuolar membrane)
   Genes: PSD2 [YGR170W]

512. PS decarboxylase (1-18:1, 2-16:1), vacuolar membrane, EC 4.1.1.65
   H+ + phosphatidyl-L-serine (1-18:1, 2-16:1) -> CO2 + phosphatidylethanolamine (1-18:1, 2-16:1)  (vacuolar membrane)
   Genes: PSD2 [YGR170W]

513. PS decarboxylase (1-16:0, 2-18:1), vacuolar membrane, EC 4.1.1.65
   H+ + phosphatidyl-L-serine (1-16:0, 2-18:1) -> CO2 + phosphatidylethanolamine (1-16:0, 2-18:1)  (vacuolar membrane)
   Genes: PSD2 [YGR170W]

514. PS decarboxylase (1-16:1, 2-18:1), vacuolar membrane, EC 4.1.1.65
   H+ + phosphatidyl-L-serine (1-16:1, 2-18:1) -> CO2 + phosphatidylethanolamine (1-16:1, 2-18:1)  (vacuolar membrane)
   Genes: PSD2 [YGR170W]

515. PS decarboxylase (1-18:0, 2-18:1), vacuolar membrane, EC 4.1.1.65
   H+ + phosphatidyl-L-serine (1-18:0, 2-18:1) -> CO2 + phosphatidylethanolamine (1-18:0, 2-18:1)  (vacuolar membrane)
   Genes: PSD2 [YGR170W]

516. PS decarboxylase (1-18:1, 2-18:1), vacuolar membrane, EC 4.1.1.65
   H+ + phosphatidyl-L-serine (1-18:1, 2-18:1) -> CO2 + phosphatidylethanolamine (1-18:1, 2-18:1)  (vacuolar membrane)
   Genes: PSD2 [YGR170W]

517. PC phospholipase D (1-16:0, 2-16:1), cell envelope, EC 3.1.4.4
   phosphatidylcholine (1-16:0, 2-16:1) + H2O -> choline + H+ + phosphatidate (1-16:0, 2-16:1)  (cell envelope)
   Genes: SPO14 [YKR031C]

518. PC phospholipase D (1-16:1, 2-16:1), cell envelope, EC 3.1.4.4
   H2O + phosphatidylcholine (1-16:1, 2-16:1) -> choline + H+ + phosphatidate (1-16:1, 2-16:1)  (cell envelope)
   Genes: SPO14 [YKR031C]

519. PC phospholipase D (1-18:0, 2-16:1), cell envelope, EC 3.1.4.4
   H2O + phosphatidylcholine (1-18:0, 2-16:1) -> choline + H+ + phosphatidate (1-18:0, 2-16:1)  (cell envelope)
   Genes: SPO14 [YKR031C]

520. PC phospholipase D (1-18:1, 2-16:1), cell envelope, EC 3.1.4.4
   H2O + phosphatidylcholine (1-18:1, 2-16:1) -> choline + H+ + phosphatidate (1-18:1, 2-16:1)  (cell envelope)
   Genes: SPO14 [YKR031C]

521. PC phospholipase D (1-16:0, 2-18:1), cell envelope, EC 3.1.4.4
   H2O + phosphatidylcholine (1-16:0, 2-18:1) -> choline + H+ + phosphatidate (1-16:0, 2-18:1)  (cell envelope)
   Genes: SPO14 [YKR031C]

522. PC phospholipase D (1-16:1, 2-18:1), cell envelope, EC 3.1.4.4
   H2O + phosphatidylcholine (1-16:1, 2-18:1) -> choline + H+ + phosphatidate (1-16:1, 2-18:1)  (cell envelope)
   Genes: SPO14 [YKR031C]

523. PC phospholipase D (1-18:0, 2-18:1), cell envelope, EC 3.1.4.4
   H2O + phosphatidylcholine (1-18:0, 2-18:1) -> choline + H+ + phosphatidate (1-18:0, 2-18:1)  (cell envelope)
   Genes: SPO14 [YKR031C]

524. PC phospholipase D (1-18:1, 2-18:1), cell envelope, EC 3.1.4.4
   H2O + phosphatidylcholine (1-18:1, 2-18:1) -> choline + H+ + phosphatidate (1-18:1, 2-18:1)  (cell envelope)
   Genes: SPO14 [YKR031C]

525. DGPP phosphatase (1-16:0, 2-16:1), vacuolar membrane, EC 3.1.3.4, 3.1.3.81
   H2O + 1,2-diacylglycerol 3-diphosphate (1-16:0, 2-16:1) -> phosphatidate (1-16:0, 2-16:1) + phosphate + H+  (vacuolar membrane)
   Genes: DPP1 [YDR284C]

526. PA phosphatase (1-16:0, 2-16:1), vacuolar membrane, EC 3.1.3.4, 3.1.3.81
   phosphatidate (1-16:0, 2-16:1) + H2O -> phosphate + diglyceride (1-16:0, 2-16:1)  (vacuolar membrane)
   Genes: DPP1 [YDR284C]

527. DGPP phosphatase (1-16:1, 2-16:1), vacuolar membrane, EC 3.1.3.4, 3.1.3.81
   H2O + 1,2-diacylglycerol 3-diphosphate (1-16:1, 2-16:1) -> phosphate + phosphatidate (1-16:1, 2-16:1) + H+  (vacuolar membrane)
   Genes: DPP1 [YDR284C]

528. PA phosphatase (1-16:1, 2-16:1), vacuolar membrane, EC 3.1.3.4, 3.1.3.81
   H2O + phosphatidate (1-16:1, 2-16:1) -> phosphate + diglyceride (1-16:1, 2-16:1)  (vacuolar membrane)
   Genes: DPP1 [YDR284C]

529. DGPP phosphatase (1-18:0, 2-16:1), vacuolar membrane, EC 3.1.3.4, 3.1.3.81
   H2O + 1,2-diacylglycerol 3-diphosphate (1-18:0, 2-16:1) -> phosphate + phosphatidate (1-18:0, 2-16:1) + H+  (vacuolar membrane)
   Genes: DPP1 [YDR284C]

530. PA phosphatase (1-18:0, 2-16:1), vacuolar membrane, EC 3.1.3.4, 3.1.3.81
   H2O + phosphatidate (1-18:0, 2-16:1) -> phosphate + diglyceride (1-18:0, 2-16:1)  (vacuolar membrane)
   Genes: DPP1 [YDR284C]

531. DGPP phosphatase (1-18:1, 2-16:1), vacuolar membrane, EC 3.1.3.4, 3.1.3.81
   H2O + 1,2-diacylglycerol 3-diphosphate (1-18:1, 2-16:1) -> phosphate + phosphatidate (1-18:1, 2-16:1) + H+  (vacuolar membrane)
   Genes: DPP1 [YDR284C]

532. PA phosphatase (1-18:1, 2-16:1), vacuolar membrane, EC 3.1.3.4, 3.1.3.81
   H2O + phosphatidate (1-18:1, 2-16:1) -> phosphate + diglyceride (1-18:1, 2-16:1)  (vacuolar membrane)
   Genes: DPP1 [YDR284C]

533. DGPP phosphatase (1-16:0, 2-18:1), vacuolar membrane, EC 3.1.3.4, 3.1.3.81
   H2O + 1,2-diacylglycerol 3-diphosphate (1-16:0, 2-18:1) -> phosphate + phosphatidate (1-16:0, 2-18:1) + H+  (vacuolar membrane)
   Genes: DPP1 [YDR284C]

534. PA phosphatase (1-16:0, 2-18:1), vacuolar membrane, EC 3.1.3.4, 3.1.3.81
   H2O + phosphatidate (1-16:0, 2-18:1) -> phosphate + diglyceride (1-16:0, 2-18:1)  (vacuolar membrane)
   Genes: DPP1 [YDR284C]

535. DGPP phosphatase (1-16:1, 2-18:1), vacuolar membrane, EC 3.1.3.4, 3.1.3.81
   H2O + 1,2-diacylglycerol 3-diphosphate (1-16:1, 2-18:1) -> phosphate + phosphatidate (1-16:1, 2-18:1) + H+  (vacuolar membrane)
   Genes: DPP1 [YDR284C]

536. PA phosphatase (1-16:1, 2-18:1), vacuolar membrane, EC 3.1.3.4, 3.1.3.81
   H2O + phosphatidate (1-16:1, 2-18:1) -> phosphate + diglyceride (1-16:1, 2-18:1)  (vacuolar membrane)
   Genes: DPP1 [YDR284C]

537. DGPP phosphatase (1-18:0, 2-18:1), vacuolar membrane, EC 3.1.3.4, 3.1.3.81
   H2O + 1,2-diacylglycerol 3-diphosphate (1-18:0, 2-18:1) -> phosphate + phosphatidate (1-18:0, 2-18:1) + H+  (vacuolar membrane)
   Genes: DPP1 [YDR284C]

538. PA phosphatase (1-18:0, 2-18:1), vacuolar membrane, EC 3.1.3.4, 3.1.3.81
   H2O + phosphatidate (1-18:0, 2-18:1) -> phosphate + diglyceride (1-18:0, 2-18:1)  (vacuolar membrane)
   Genes: DPP1 [YDR284C]

539. DGPP phosphatase (1-18:1, 2-18:1), vacuolar membrane, EC 3.1.3.4, 3.1.3.81
   H2O + 1,2-diacylglycerol 3-diphosphate (1-18:1, 2-18:1) -> phosphate + phosphatidate (1-18:1, 2-18:1) + H+  (vacuolar membrane)
   Genes: DPP1 [YDR284C]

540. PA phosphatase (1-18:1, 2-18:1), vacuolar membrane, EC 3.1.3.4, 3.1.3.81
   H2O + phosphatidate (1-18:1, 2-18:1) -> phosphate + diglyceride (1-18:1, 2-18:1)  (vacuolar membrane)
   Genes: DPP1 [YDR284C]

541. lysoPA phosphatase (16:0), vacuolar membrane, EC 3.1.3.4, 3.1.3.81
   H2O + 1-acyl-sn-glycerol 3-phosphate (16:0) -> phosphate + 1-monoglyceride (16:0)  (vacuolar membrane)
   Genes: DPP1 [YDR284C]

542. lysoPA phosphatase (16:1), vacuolar membrane, EC 3.1.3.4, 3.1.3.81
   H2O + 1-acyl-sn-glycerol 3-phosphate (16:1) -> phosphate + 1-monoglyceride (16:1)  (vacuolar membrane)
   Genes: DPP1 [YDR284C]

543. lysoPA phosphatase (18:0), vacuolar membrane, EC 3.1.3.4, 3.1.3.81
   H2O + 1-acyl-sn-glycerol 3-phosphate (18:0) -> phosphate + 1-monoglyceride (18:0)  (vacuolar membrane)
   Genes: DPP1 [YDR284C]

544. lysoPA phosphatase (18:1), vacuolar membrane, EC 3.1.3.4, 3.1.3.81
   H2O + 1-acyl-sn-glycerol 3-phosphate (18:1) -> phosphate + 1-monoglyceride (18:1)  (vacuolar membrane)
   Genes: DPP1 [YDR284C]

545. TAG lipase (1-16:0, 2-16:1, 3-16:0), lipid particle, EC 3.1.1.-, 3.1.1.3
   triglyceride (1-16:0, 2-16:1, 3-16:0) + H2O -> H+ + palmitate + diglyceride (1-16:0, 2-16:1)  (lipid particle)
   Genes: LDH1 [YBR204C] or TGL4 [YKR089C] or TGL3 [YMR313C] or TGL5 [YOR081C] or ATG15 [YCR068W]

546. TAG lipase (1-16:0, 2-16:1, 3-16:1), lipid particle, EC 3.1.1.-, 3.1.1.3
   triglyceride (1-16:0, 2-16:1, 3-16:1) + H2O -> H+ + palmitoleate + diglyceride (1-16:0, 2-16:1)  (lipid particle)
   Genes: LDH1 [YBR204C] or TGL4 [YKR089C] or TGL3 [YMR313C] or TGL5 [YOR081C]

547. TAG lipase (1-16:0, 2-16:1, 3-18:0), lipid particle, EC 3.1.1.-, 3.1.1.3
   triglyceride (1-16:0, 2-16:1, 3-18:0) + H2O -> H+ + stearate + diglyceride (1-16:0, 2-16:1)  (lipid particle)
   Genes: LDH1 [YBR204C] or TGL4 [YKR089C] or TGL3 [YMR313C] or TGL5 [YOR081C]

548. TAG lipase (1-16:0, 2-16:1, 3-18:1), lipid particle, EC 3.1.1.-, 3.1.1.3
   triglyceride (1-16:0, 2-16:1, 3-18:1) + H2O -> H+ + oleate + diglyceride (1-16:0, 2-16:1)  (lipid particle)
   Genes: LDH1 [YBR204C] or TGL4 [YKR089C] or TGL3 [YMR313C] or TGL5 [YOR081C]

549. TAG lipase (1-16:1, 2-16:1, 3-16:0), lipid particle, EC 3.1.1.-, 3.1.1.3
   triglyceride (1-16:1, 2-16:1, 3-16:0) + H2O -> H+ + palmitate + diglyceride (1-16:1, 2-16:1)  (lipid particle)
   Genes: LDH1 [YBR204C] or TGL4 [YKR089C] or TGL3 [YMR313C] or TGL5 [YOR081C]

550. TAG lipase (1-16:1, 2-16:1, 3-16:1), lipid particle, EC 3.1.1.-, 3.1.1.3
   triglyceride (1-16:1, 2-16:1, 3-16:1) + H2O -> H+ + palmitoleate + diglyceride (1-16:1, 2-16:1)  (lipid particle)
   Genes: LDH1 [YBR204C] or TGL4 [YKR089C] or TGL3 [YMR313C] or TGL5 [YOR081C]

551. TAG lipase (1-16:1, 2-16:1, 3-18:0), lipid particle, EC 3.1.1.-, 3.1.1.3
   triglyceride (1-16:1, 2-16:1, 3-18:0) + H2O -> H+ + stearate + diglyceride (1-16:1, 2-16:1)  (lipid particle)
   Genes: LDH1 [YBR204C] or TGL4 [YKR089C] or TGL3 [YMR313C] or TGL5 [YOR081C]

552. TAG lipase (1-16:1, 2-16:1, 3-18:1), lipid particle, EC 3.1.1.-, 3.1.1.3
   triglyceride (1-16:1, 2-16:1, 3-18:1) + H2O -> H+ + oleate + diglyceride (1-16:1, 2-16:1)  (lipid particle)
   Genes: LDH1 [YBR204C] or TGL4 [YKR089C] or TGL3 [YMR313C] or TGL5 [YOR081C]

553. TAG lipase (1-18:0, 2-16:1, 3-16:0), lipid particle, EC 3.1.1.-, 3.1.1.3
   triglyceride (1-18:0, 2-16:1, 3-16:0) + H2O -> H+ + palmitate + diglyceride (1-18:0, 2-16:1)  (lipid particle)
   Genes: LDH1 [YBR204C] or TGL4 [YKR089C] or TGL3 [YMR313C] or TGL5 [YOR081C]

554. TAG lipase (1-18:0, 2-16:1, 3-16:1), lipid particle, EC 3.1.1.-, 3.1.1.3
   triglyceride (1-18:0, 2-16:1, 3-16:1) + H2O -> H+ + palmitoleate + diglyceride (1-18:0, 2-16:1)  (lipid particle)
   Genes: LDH1 [YBR204C] or TGL4 [YKR089C] or TGL3 [YMR313C] or TGL5 [YOR081C]

555. TAG lipase (1-18:0, 2-16:1, 3-18:0), lipid particle, EC 3.1.1.-, 3.1.1.3
   triglyceride (1-18:0, 2-16:1, 3-18:0) + H2O -> H+ + stearate + diglyceride (1-18:0, 2-16:1)  (lipid particle)
   Genes: LDH1 [YBR204C] or TGL4 [YKR089C] or TGL3 [YMR313C] or TGL5 [YOR081C]

556. TAG lipase (1-18:0, 2-16:1, 3-18:1), lipid particle, EC 3.1.1.-, 3.1.1.3
   triglyceride (1-18:0, 2-16:1, 3-18:1) + H2O -> H+ + oleate + diglyceride (1-18:0, 2-16:1)  (lipid particle)
   Genes: LDH1 [YBR204C] or TGL4 [YKR089C] or TGL3 [YMR313C] or TGL5 [YOR081C]

557. TAG lipase (1-18:1, 2-16:1, 3-16:0), lipid particle, EC 3.1.1.-, 3.1.1.3
   triglyceride (1-18:1, 2-16:1, 3-16:0) + H2O -> H+ + palmitate + diglyceride (1-18:1, 2-16:1)  (lipid particle)
   Genes: LDH1 [YBR204C] or TGL4 [YKR089C] or TGL3 [YMR313C] or TGL5 [YOR081C]

558. TAG lipase (1-18:1, 2-16:1, 3-16:1), lipid particle, EC 3.1.1.-, 3.1.1.3
   triglyceride (1-18:1, 2-16:1, 3-16:1) + H2O -> H+ + palmitoleate + diglyceride (1-18:1, 2-16:1)  (lipid particle)
   Genes: LDH1 [YBR204C] or TGL4 [YKR089C] or TGL3 [YMR313C] or TGL5 [YOR081C]

559. TAG lipase (1-18:1, 2-16:1, 3-18:0), lipid particle, EC 3.1.1.-, 3.1.1.3
   triglyceride (1-18:1, 2-16:1, 3-18:0) + H2O -> H+ + stearate + diglyceride (1-18:1, 2-16:1)  (lipid particle)
   Genes: LDH1 [YBR204C] or TGL4 [YKR089C] or TGL3 [YMR313C] or TGL5 [YOR081C]

560. TAG lipase (1-18:1, 2-16:1, 3-18:1), lipid particle, EC 3.1.1.-, 3.1.1.3
   triglyceride (1-18:1, 2-16:1, 3-18:1) + H2O -> H+ + oleate + diglyceride (1-18:1, 2-16:1)  (lipid particle)
   Genes: LDH1 [YBR204C] or TGL4 [YKR089C] or TGL3 [YMR313C] or TGL5 [YOR081C]

561. TAG lipase (1-16:0, 2-18:1, 3-16:0), lipid particle, EC 3.1.1.-, 3.1.1.3
   triglyceride (1-16:0, 2-18:1, 3-16:0) + H2O -> H+ + palmitate + diglyceride (1-16:0, 2-18:1)  (lipid particle)
   Genes: LDH1 [YBR204C] or TGL4 [YKR089C] or TGL3 [YMR313C] or TGL5 [YOR081C]

562. TAG lipase (1-16:0, 2-18:1, 3-16:1), lipid particle, EC 3.1.1.-, 3.1.1.3
   triglyceride (1-16:0, 2-18:1, 3-16:1) + H2O -> H+ + palmitoleate + diglyceride (1-16:0, 2-18:1)  (lipid particle)
   Genes: LDH1 [YBR204C] or TGL4 [YKR089C] or TGL3 [YMR313C] or TGL5 [YOR081C]

563. TAG lipase (1-16:0, 2-18:1, 3-18:0), lipid particle, EC 3.1.1.-, 3.1.1.3
   triglyceride (1-16:0, 2-18:1, 3-18:0) + H2O -> H+ + stearate + diglyceride (1-16:0, 2-18:1)  (lipid particle)
   Genes: LDH1 [YBR204C] or TGL4 [YKR089C] or TGL3 [YMR313C] or TGL5 [YOR081C]

564. TAG lipase (1-16:0, 2-18:1, 3-18:1), lipid particle, EC 3.1.1.-, 3.1.1.3
   triglyceride (1-16:0, 2-18:1, 3-18:1) + H2O -> H+ + oleate + diglyceride (1-16:0, 2-18:1)  (lipid particle)
   Genes: LDH1 [YBR204C] or TGL4 [YKR089C] or TGL3 [YMR313C] or TGL5 [YOR081C]

565. TAG lipase (1-16:1, 2-18:1, 3-16:0), lipid particle, EC 3.1.1.-, 3.1.1.3
   triglyceride (1-16:1, 2-18:1, 3-16:0) + H2O -> H+ + palmitate + diglyceride (1-16:1, 2-18:1)  (lipid particle)
   Genes: LDH1 [YBR204C] or TGL4 [YKR089C] or TGL3 [YMR313C] or TGL5 [YOR081C]

566. TAG lipase (1-16:1, 2-18:1, 3-16:1), lipid particle, EC 3.1.1.-, 3.1.1.3
   triglyceride (1-16:1, 2-18:1, 3-16:1) + H2O -> H+ + palmitoleate + diglyceride (1-16:1, 2-18:1)  (lipid particle)
   Genes: LDH1 [YBR204C] or TGL4 [YKR089C] or TGL3 [YMR313C] or TGL5 [YOR081C]

567. TAG lipase (1-16:1, 2-18:1, 3-18:0), lipid particle, EC 3.1.1.-, 3.1.1.3
   triglyceride (1-16:1, 2-18:1, 3-18:0) + H2O -> H+ + stearate + diglyceride (1-16:1, 2-18:1)  (lipid particle)
   Genes: LDH1 [YBR204C] or TGL4 [YKR089C] or TGL3 [YMR313C] or TGL5 [YOR081C]

568. TAG lipase (1-16:1, 2-18:1, 3-18:1), lipid particle, EC 3.1.1.-, 3.1.1.3
   triglyceride (1-16:1, 2-18:1, 3-18:1) + H2O -> H+ + oleate + diglyceride (1-16:1, 2-18:1)  (lipid particle)
   Genes: LDH1 [YBR204C] or TGL4 [YKR089C] or TGL3 [YMR313C] or TGL5 [YOR081C]

569. TAG lipase (1-18:0, 2-18:1, 3-16:0), lipid particle, EC 3.1.1.-, 3.1.1.3
   triglyceride (1-18:0, 2-18:1, 3-16:0) + H2O -> H+ + palmitate + diglyceride (1-18:0, 2-18:1)  (lipid particle)
   Genes: LDH1 [YBR204C] or TGL4 [YKR089C] or TGL3 [YMR313C] or TGL5 [YOR081C]

570. TAG lipase (1-18:0, 2-18:1, 3-16:1), lipid particle, EC 3.1.1.-, 3.1.1.3
   triglyceride (1-18:0, 2-18:1, 3-16:1) + H2O -> H+ + palmitoleate + diglyceride (1-18:0, 2-18:1)  (lipid particle)
   Genes: LDH1 [YBR204C] or TGL4 [YKR089C] or TGL3 [YMR313C] or TGL5 [YOR081C]

571. TAG lipase (1-18:0, 2-18:1, 3-18:0), lipid particle, EC 3.1.1.-, 3.1.1.3
   triglyceride (1-18:0, 2-18:1, 3-18:0) + H2O -> H+ + stearate + diglyceride (1-18:0, 2-18:1)  (lipid particle)
   Genes: LDH1 [YBR204C] or TGL4 [YKR089C] or TGL3 [YMR313C] or TGL5 [YOR081C]

572. TAG lipase (1-18:0, 2-18:1, 3-18:1), lipid particle, EC 3.1.1.-, 3.1.1.3
   triglyceride (1-18:0, 2-18:1, 3-18:1) + H2O -> H+ + oleate + diglyceride (1-18:0, 2-18:1)  (lipid particle)
   Genes: LDH1 [YBR204C] or TGL4 [YKR089C] or TGL3 [YMR313C] or TGL5 [YOR081C]

573. TAG lipase (1-18:1, 2-18:1, 3-16:0), lipid particle, EC 3.1.1.-, 3.1.1.3
   triglyceride (1-18:1, 2-18:1, 3-16:0) + H2O -> H+ + palmitate + diglyceride (1-18:1, 2-18:1)  (lipid particle)
   Genes: LDH1 [YBR204C] or TGL4 [YKR089C] or TGL3 [YMR313C] or TGL5 [YOR081C]

574. TAG lipase (1-18:1, 2-18:1, 3-16:1), lipid particle, EC 3.1.1.-, 3.1.1.3
   triglyceride (1-18:1, 2-18:1, 3-16:1) + H2O -> H+ + palmitoleate + diglyceride (1-18:1, 2-18:1)  (lipid particle)
   Genes: LDH1 [YBR204C] or TGL4 [YKR089C] or TGL3 [YMR313C] or TGL5 [YOR081C]

575. TAG lipase (1-18:1, 2-18:1, 3-18:0), lipid particle, EC 3.1.1.-, 3.1.1.3
   triglyceride (1-18:1, 2-18:1, 3-18:0) + H2O -> H+ + stearate + diglyceride (1-18:1, 2-18:1)  (lipid particle)
   Genes: LDH1 [YBR204C] or TGL4 [YKR089C] or TGL3 [YMR313C] or TGL5 [YOR081C]

576. TAG lipase (1-18:1, 2-18:1, 3-18:1), lipid particle, EC 3.1.1.-, 3.1.1.3
   triglyceride (1-18:1, 2-18:1, 3-18:1) + H2O -> H+ + oleate + diglyceride (1-18:1, 2-18:1)  (lipid particle)
   Genes: LDH1 [YBR204C] or TGL4 [YKR089C] or TGL3 [YMR313C] or TGL5 [YOR081C]

577. PC phospholipase A2 (1-16:0, 2-16:1), lipid particle, EC 3.1.1.3
   H2O + phosphatidylcholine (1-16:0, 2-16:1) -> H+ + palmitoleate + 1-acylglycerophosphocholine (16:0)  (lipid particle)
   Genes: TGL4 [YKR089C]

578. PC phospholipase A2 (1-16:1, 2-16:1), lipid particle, EC 3.1.1.3
   H2O + phosphatidylcholine (1-16:1, 2-16:1) -> H+ + palmitoleate + 1-acylglycerophosphocholine (16:1)  (lipid particle)
   Genes: TGL4 [YKR089C]

579. PC phospholipase A2 (1-18:0, 2-16:1), lipid particle, EC 3.1.1.3
   H2O + phosphatidylcholine (1-18:0, 2-16:1) -> H+ + palmitoleate + 1-acylglycerophosphocholine (18:0)  (lipid particle)
   Genes: TGL4 [YKR089C]

580. PC phospholipase A2 (1-18:1, 2-16:1), lipid particle, EC 3.1.1.3
   H2O + phosphatidylcholine (1-18:1, 2-16:1) -> H+ + palmitoleate + 1-acylglycerophosphocholine (18:1)  (lipid particle)
   Genes: TGL4 [YKR089C]

581. PC phospholipase A2 (1-16:0, 2-18:1), lipid particle, EC 3.1.1.3
   H2O + phosphatidylcholine (1-16:0, 2-18:1) -> H+ + oleate + 1-acylglycerophosphocholine (16:0)  (lipid particle)
   Genes: TGL4 [YKR089C]

582. PC phospholipase A2 (1-16:1, 2-18:1), lipid particle, EC 3.1.1.3
   H2O + phosphatidylcholine (1-16:1, 2-18:1) -> H+ + oleate + 1-acylglycerophosphocholine (16:1)  (lipid particle)
   Genes: TGL4 [YKR089C]

583. PC phospholipase A2 (1-18:0, 2-18:1), lipid particle, EC 3.1.1.3
   H2O + phosphatidylcholine (1-18:0, 2-18:1) -> H+ + oleate + 1-acylglycerophosphocholine (18:0)  (lipid particle)
   Genes: TGL4 [YKR089C]

584. PC phospholipase A2 (1-18:1, 2-18:1), lipid particle, EC 3.1.1.3
   H2O + phosphatidylcholine (1-18:1, 2-18:1) -> H+ + oleate + 1-acylglycerophosphocholine (18:1)  (lipid particle)
   Genes: TGL4 [YKR089C]

585. PE phospholipase A2 (1-16:0, 2-16:1), lipid particle, EC 3.1.1.3
   H2O + phosphatidylethanolamine (1-16:0, 2-16:1) -> H+ + palmitoleate + 1-acylglycerophosphoethanolamine (16:0)  (lipid particle)
   Genes: TGL4 [YKR089C]

586. PE phospholipase A2 (1-16:1, 2-16:1), lipid particle, EC 3.1.1.3
   H2O + phosphatidylethanolamine (1-16:1, 2-16:1) -> H+ + palmitoleate + 1-acylglycerophosphoethanolamine (16:1)  (lipid particle)
   Genes: TGL4 [YKR089C]

587. PE phospholipase A2 (1-18:0, 2-16:1), lipid particle, EC 3.1.1.3
   H2O + phosphatidylethanolamine (1-18:0, 2-16:1) -> H+ + palmitoleate + 1-acylglycerophosphoethanolamine (18:0)  (lipid particle)
   Genes: TGL4 [YKR089C]

588. PE phospholipase A2 (1-18:1, 2-16:1), lipid particle, EC 3.1.1.3
   H2O + phosphatidylethanolamine (1-18:1, 2-16:1) -> H+ + palmitoleate + 1-acylglycerophosphoethanolamine (18:1)  (lipid particle)
   Genes: TGL4 [YKR089C]

589. PE phospholipase A2 (1-16:0, 2-18:1), lipid particle, EC 3.1.1.3
   H2O + phosphatidylethanolamine (1-16:0, 2-18:1) -> H+ + oleate + 1-acylglycerophosphoethanolamine (16:0)  (lipid particle)
   Genes: TGL4 [YKR089C]

590. PE phospholipase A2 (1-16:1, 2-18:1), lipid particle, EC 3.1.1.3
   H2O + phosphatidylethanolamine (1-16:1, 2-18:1) -> H+ + oleate + 1-acylglycerophosphoethanolamine (16:1)  (lipid particle)
   Genes: TGL4 [YKR089C]

591. PE phospholipase A2 (1-18:0, 2-18:1), lipid particle, EC 3.1.1.3
   H2O + phosphatidylethanolamine (1-18:0, 2-18:1) -> H+ + oleate + 1-acylglycerophosphoethanolamine (18:0)  (lipid particle)
   Genes: TGL4 [YKR089C]

592. PE phospholipase A2 (1-18:1, 2-18:1), lipid particle, EC 3.1.1.3
   H2O + phosphatidylethanolamine (1-18:1, 2-18:1) -> H+ + oleate + 1-acylglycerophosphoethanolamine (18:1)  (lipid particle)
   Genes: TGL4 [YKR089C]

593. raffinose invertase, EC 5.3.1.16
   raffinose -> D-fructose + melibiose  (extracellular)
   Genes: HIS6 [YIL020C]

594. asparagine synthase (glutamine-hydrolysing), EC 6.3.5.4
   ATP + H2O + L-aspartate + L-glutamine -> AMP + diphosphate + H+ + L-asparagine + L-glutamate  (cytoplasm)
   Genes: ASN2 [YGR124W] or ASN1 [YPR145W]

595. L-asparaginase, EC 3.5.1.1
   H2O + L-asparagine -> ammonium + L-aspartate  (cytoplasm)
   Genes: ASP1 [YDR321W]

596. aspartate kinase, EC 2.7.2.4
   ATP + L-aspartate -> 4-phospho-L-aspartate + ADP  (cytoplasm)
   Genes: HOM3 [YER052C]

597. aspartate-semialdehyde dehydrogenase, EC 1.2.1.11
   4-phospho-L-aspartate + H+ + NADPH -> L-aspartate 4-semialdehyde + NADP(+) + phosphate  (cytoplasm)
   Genes: HOM2 [YDR158W]

598. homoserine dehydrogenase (NADH), EC 1.1.1.3
   H+ + L-aspartate 4-semialdehyde + NADH -> L-homoserine + NAD  (cytoplasm)
   Genes: HOM6 [YJR139C]

599. homoserine kinase, EC 2.7.1.39
   ATP + L-homoserine -> ADP + H+ + O-phospho-L-homoserine  (cytoplasm)
   Genes: THR1 [YHR025W]

600. threonine synthase, EC 4.2.3.1
   H2O + O-phospho-L-homoserine -> L-threonine + phosphate  (cytoplasm)
   Genes: THR4 [YCR053W]

601. L-threonine deaminase, EC 4.3.1.17, 4.3.1.19
   L-threonine -> 2-oxobutanoate + ammonium  (cytoplasm)
   Genes: CHA1 [YCL064C]

602. threonine aldolase, EC 4.1.2.48
   L-threonine -> acetaldehyde + L-glycine  (cytoplasm)
   Genes: GLY1 [YEL046C]

603. homoserine dehydrogenase (NADP), EC 1.1.1.3
   H+ + L-aspartate 4-semialdehyde + NADPH -> L-homoserine + NADP(+)  (cytoplasm)
   Genes: HOM6 [YJR139C]

604. glycerol-3-phosphate dehydrogenase (fad), EC 1.1.5.3
   FAD + glycerol 3-phosphate -> dihydroxyacetone phosphate + FADH2  (mitochondrion)
   Genes: GUT2 [YIL155C]

605. glycerol-3-phosphate dehydrogenase (NAD), EC 1.1.1.8
   dihydroxyacetone phosphate + H+ + NADH -> glycerol 3-phosphate + NAD  (mitochondrion)
   Genes: GPD2 [YOL059W]